Cardiolipin Biosynthesis CL(11:0/11:0/i-12:0/20:0) (PW258971)

Organism: Mus musculus
Category: Metabolic
Propagated by homology from PW184471

Reactions among these elements:
1. Dihydroxyacetone phosphate + NADH => Glycerol 3-phosphate + NAD; catalysed by Glycerol-3-phosphate dehydrogenase [NAD(+)], cytoplasmic (Gpd1)

Proteins:
Glycerol-3-phosphate dehydrogenase [NAD(+)], cytoplasmic (Gpd1, P13707); Glycerol-3-phosphate dehydrogenase [NAD(+)], cytoplasmic (Gpd1, Q5DTS5); 1-Acyl-sn-glycerol-3-phosphate acyltransferase epsilon (Agpat5, Q9D1E8); 1-acyl-sn-glycerol-3-phosphate acyltransferase epsilon (Agpat5, Q8CGN6); Phosphatidate cytidylyltransferase 2 (Cds2, Q99L43); Phosphatidate cytidylyltransferase 2 (Cds2, Q6NSU1); CDP-diacylglycerol--glycerol-3-phosphate 3-phosphatidyltransferase, mitochondrial (Pgs1, Q8BHF7); CDP-diacylglycerol--glycerol-3-phosphate 3-phosphatidyltransferase, mitochondrial (Pgs1, Q8R4R7); Phosphatidylglycerophosphatase and protein-tyrosine phosphatase 1 (Ptpmt1, Q66GT5); Phosphatidylglycerophosphatase and protein-tyrosine phosphatase 1 (Ptpmt1, Q9D622); Glycerol-3-phosphate acyltransferase; Cardiolipin synthase

Genes in the diagram:
Gpam, Crls1

Metabolites:
Coenzyme A; Cytidine monophosphate; Cytidine triphosphate; Dihydroxyacetone phosphate; Glycerol 3-phosphate; Hydrogen Ion; NAD; NADH; PG(16:0/16:0); Phosphate; Pyrophosphate; Undecanoyl-CoA; Water

Description:
Cardiolipin (CL) is an important component of the inner mitochondrial membrane where it constitutes about 20% of the total lipid composition. It is essential for the optimal function of numerous enzymes that are involved in mitochondrial energy metabolism (Wikipedia). Cardiolipin biosynthesis occurs mainly in the mitochondria, but there also exists an alternative synthesis route for CDP-diacylglycerol that takes place in the endoplasmic reticulum. This second route may supplement this pathway. All membrane-localized enzymes are coloured dark green in the image. First, dihydroxyacetone phosphate (or glycerone phosphate) from glycolysis is used by the cytosolic enzyme glycerol-3-phosphate dehydrogenase [NAD(+)] to synthesize sn-glycerol 3-phosphate. Second, the mitochondrial outer membrane enzyme glycerol-3-phosphate acyltransferase esterifies an acyl-group to the sn-1 position of sn-glycerol 3-phosphate to form 1-acyl-sn-glycerol 3-phosphate (lysophosphatidic acid or LPA). Third, the enzyme 1-acyl-sn-glycerol-3-phosphate acyltransferase converts LPA into phosphatidic acid (PA or 1,2-diacyl-sn-glycerol 3-phosphate) by esterifying an acyl-group to the sn-2 position of the glycerol backbone. PA is then transferred to the inner mitochondrial membrane to continue cardiolipin synthesis. Fourth, magnesium-dependent phosphatidate cytidylyltransferase catalyzes the conversion of PA into CDP-diacylglycerol. Fifth, CDP-diacylglycerol--glycerol-3-phosphate 3-phosphatidyltransferase synthesizes phosphatidylglycerophosphate (PGP). Sixth, phosphatidylglycerophosphatase and protein-tyrosine phosphatase dephosphorylates PGP to form phosphatidylglycerol (PG). Last, cardiolipin synthase catalyzes the synthesis of cardiolipin by transferring a phosphatidyl group from a second CDP-diacylglycerol to PG. It requires a divalent metal cation cofactor.